AGORA2 Lactobacillus rhamnosus Lc 705: Plant polysaccharide degradation
Organism: Lactobacillus rhamnosus Lc 705
11 reactions and 29 genes.
Reactions are grouped by the subsystem they have in other AGORA2 strains.

1. UDP-apiose:apigenin 7-O-beta-D-glucoside 2-O-beta-D-apiofuranosyltransferase (ABGAFT)
   Apigenin 7-O-beta-D-glucoside + UDP-apiose <-> Apigenin 7-O-[beta-D-apiosyl-(1->2)-beta-D-glucoside] + H+ + UDP  (cytoplasm)
   Genes: LC705_RS03555

2. ATP:L-arabinose 1-phosphotransferase (ARABPT)
   L-arabinose + ATP <-> ADP + beta-L-Arabinose 1-phosphate  (cytoplasm)
   Genes: LC705_RS12650 or rhaB

3. a-galactosidase (melibiose) (GALS3), EC 3.2.1.22
   H2O + Melibiose -> D-Galactose + D-glucose  (cytoplasm)
   Genes: EL173_RS10690 or LC705_RS06190 or LC705_RS09885 or LC705_RS05095 or LC705_RS12770 or WP_005690825.1 or LC705_RS10330 or LC705_RS05775 or LC705_RS03605 or LC705_RS12530 or WP_020752208.1 or LC705_RS06195 or EL173_RS05430

4. a-galactosidase (stachyose) (STYSGH), EC 3.2.1.22
   H2O + Stachyose <-> D-Galactose + Raffinose  (cytoplasm)
   Genes: WP_005690825.1 or LC705_RS10330 or LC705_RS05095 or LC705_RS12770 or LC705_RS06190 or EL173_RS10690 or LC705_RS09885 or WP_020752208.1 or LC705_RS06195 or EL173_RS05430 or LC705_RS05775 or LC705_RS12530 or LC705_RS03605

5. Raffinose galactohydrolase (RAFGH), EC 3.2.1.22
   H2O + Raffinose -> D-Galactose + Sucrose  (cytoplasm)
   Genes: LC705_RS12530 or LC705_RS03605 or LC705_RS05775 or EL173_RS05430 or LC705_RS06195 or WP_020752208.1 or LC705_RS09885 or LC705_RS06190 or EL173_RS10690 or LC705_RS10330 or WP_005690825.1 or LC705_RS05095 or LC705_RS12770

6. sucrose hydrolyzing enzyme (SUCR), EC 3.2.1.26
   H2O + Sucrose -> D-Fructose + D-glucose  (cytoplasm)
   Genes: LC705_RS12680 or EL173_RS13795 or LC705_RS13960 or LC705_RS00410 or EL173_RS00455 or LC705_RS13010 or LC705_RS08885 or EL173_RS09555 or EL173_RS14145

7. Inulin degradation by beta-2->1-fructanase (INULINASE)
   29 H2O + Chicory inulin -> 29 D-Fructose + D-glucose  (cytoplasm)

8. Beta-2-1 fructan degradation, extracellular (KESTOASEe), EC 3.2.1.65
   2 H2O + Kestose (2 fru, 1 glc inulin-type fructo-oligosaccharide) -> 2 D-Fructose + D-glucose  (extracellular)

9. Beta-2-1 fructan degradation, extracellular (KESTOPTASEe), EC 3.2.1.65
   4 H2O + Kestopentaose (4 fru, 1 glc inulin-type fructo-oligosaccharide) -> 4 D-Fructose + D-glucose  (extracellular)

10. Beta-2-1 fructan degradation, extracellular (KESTOTTRASEe), EC 3.2.1.65
   3 H2O + Kestotetraose (3 fru, 1 glc inulin-type fructo-oligosaccharide) -> 3 D-Fructose + D-glucose  (extracellular)

11. Vicianin hydrolase (VCNH)
   Benzaldehyde cyanohydrin + Vicianose <-> H2O + (R)-Vicianin  (cytoplasm)
   Genes: LC705_RS02070 or LC705_RS02175 or EL173_RS02335 or LC705_RS12805

Genes: LC705_RS03555, LC705_RS12650, rhaB, EL173_RS10690, LC705_RS06190, LC705_RS09885, LC705_RS05095, LC705_RS12770, WP_005690825.1, LC705_RS10330, LC705_RS05775, LC705_RS03605, LC705_RS12530, WP_020752208.1, LC705_RS06195, EL173_RS05430, LC705_RS12680, EL173_RS13795, LC705_RS13960, LC705_RS00410, EL173_RS00455, LC705_RS13010, LC705_RS08885, EL173_RS09555, EL173_RS14145, LC705_RS02070, LC705_RS02175, EL173_RS02335, LC705_RS12805